Generated from BioCyc Pathway/Genome Database (SystemsBioinformatics/pub-data): PWY-7221, PWY-7228, PWY-6125
Organism: Lactiplantibacillus plantarum WCFS1
4 reactions and 3 genes.

1. IMP:NAD+ oxidoreductase, EC 1.1.1.205
   IMP + NAD+ + H2O ⇌ XMP + NADH + H+  (CCO-CYTOSOL)
   Note: BIOCYC: IMP-DEHYDROG-RXN

2. Xanthosine-5'-phosphate:ammonia ligase (AMP-forming)
   XMP + ammonium + ATP → GMP + AMP + diphosphate + 2 H+  (CCO-CYTOSOL)
   Genes: lp_0914
   Note: BIOCYC: GMP-SYN-NH3-RXN

3. ATP:(d)GMP phosphotransferase, EC 2.7.4.8
   GMP + ATP ⇌ GDP + ADP  (CCO-CYTOSOL)
   Genes: (lp_0866) or (lp_1612)
   Note: BIOCYC: GUANYL-KIN-RXN

4. Xanthosine-5'-phosphate:L-glutamine amido-ligase (AMP-forming), EC 6.3.5.2
   XMP + L-glutamine + ATP + H2O → GMP + L-glutamate + AMP + diphosphate + 2 H+  (CCO-CYTOSOL)
   Genes: lp_0914
   Note: BIOCYC: GMP-SYN-GLUT-RXN